A KEGG organism pathway
Organism: Corynebacterium ulcerans 210932 (Prokaryotes > Bacteria > Actinomycetota > Corynebacterium)
Genes are placed on KEGG's reference pathway by orthology. The organism may not use every step.

Reactions:
1D-myo-Inositol 3-phosphate => myo-Inositol. 1D-myo-Inositol 3-phosphate + H2O <=> myo-Inositol + Orthophosphate (R01187, EC 3.1.3.25). Catalysed by myo-inositol-1(or 4)-monophosphatase: suhB (Cul210932_1382), impA2 (Cul210932_1543).
Inositol 1-phosphate => myo-Inositol. Inositol 1-phosphate + H2O <=> myo-Inositol + Orthophosphate (R01185, EC 3.1.3.25). Catalysed by myo-inositol-1(or 4)-monophosphatase: suhB, impA2.
Glycerone phosphate => D-Glyceraldehyde 3-phosphate. D-Glyceraldehyde 3-phosphate <=> Glycerone phosphate (R01015, EC 5.3.1.1). Catalysed by triosephosphate isomerase (TIM): tpiA (Cul210932_1273).
1D-myo-Inositol 3-phosphate => 1-Phosphatidyl-1D-myo-inositol 3-phosphate. 1D-myo-Inositol 3-phosphate + CDP-diacylglycerol <=> 1-Phosphatidyl-1D-myo-inositol 3-phosphate + CMP (R13328, EC 2.7.8.-). Catalysed by phosphatidylinositol phosphate synthase: Cul210932_1350.
myo-Inositol 4-phosphate => myo-Inositol. myo-Inositol 4-phosphate + H2O <=> myo-Inositol + Orthophosphate (R01186, EC 3.1.3.25). Catalysed by myo-inositol-1(or 4)-monophosphatase: suhB, impA2.
D-Glucose 6-phosphate <=> 1D-myo-Inositol 3-phosphate (R07324, EC 5.5.1.4). Catalysed by myo-inositol-1-phosphate synthase: ino1 (Cul210932_0102).

The pathway described above: Inositol phosphate metabolism - Corynebacterium ulcerans 210932
KEGG pathway cun00562
Class: Metabolism > Carbohydrate metabolism
